KBase model GCF_001886695.1: Terpenoid backbone biosynthesis
Organism: Aurantiacibacter gangjinensis
12 reactions and 6 genes.
The model file names no subsystems; reactions are grouped by the subsystem or pathway that their identifiers have in BiGG, VMH, KEGG or MetaCyc, so a group may be only a fragment of its pathway.

1. dimethyallyl diphosphate:NADP+ oxidoreductase (rxn04996_c0), EC 1.17.1.2
   NADPH + H+ + 1-Hydroxy-2-methyl-2-butenyl 4-diphosphate -> H2O + NADP + DMAPP  (cytosol)
   Genes: BMF35_RS01150

2. Dimethylallyl-diphosphate:isopentenyl-diphosphate (rxn01213_c0), EC 2.5.1.1
   Isopentenyldiphosphate + DMAPP -> PPi + H+ + Geranyldiphosphate  (cytosol)
   Genes: BMF35_RS09100

3. Geranyl-diphosphate:isopentenyl-diphosphate geranyltrans-transferase (rxn01466_c0), EC 2.5.1.10
   Isopentenyldiphosphate + Geranyldiphosphate -> PPi + H+ + Farnesyldiphosphate  (cytosol)
   Genes: BMF35_RS09100

4. Undecaprenyl diphosphate synthase (rxn09345_c0), EC 2.5.1.31
   8 Isopentenyldiphosphate + Farnesyldiphosphate <-> 8 PPi + 8 H+ + Bactoprenyl diphosphate  (cytosol)
   Genes: BMF35_RS10960

5. (2E,6E)-farnesyl-diphosphate:isopentenyl-diphosphate farnesyltranstransferase (adding 3 isopentenyl units) (rxn13477_c0), EC 2.5.1.83
   3 Isopentenyldiphosphate + Farnesyldiphosphate -> 3 PPi + 3 H+ + all-trans-Hexaprenyl diphosphate  (cytosol)

6. 1-Deoxy-D-xylulose-5-phosphate isomeroreductase (rxn03958_c0), EC 1.1.1.267
   NADP + 2-C-methyl-D-erythritol4-phosphate <-> NADPH + H+ + 1-deoxy-D-xylulose5-phosphate  (cytosol)
   Genes: BMF35_RS10950

7. 1-hydroxy-2-methyl-2-(E)-butenyl 4-diphosphate reductase (dmpp) (rxn08352_c0), EC 1.17.1.2
   NADH + H+ + 1-Hydroxy-2-methyl-2-butenyl 4-diphosphate -> H2O + NAD + DMAPP  (cytosol)
   Genes: BMF35_RS01150

8. isopentenyl-diphosphate:NAD+ oxidoreductase (rxn08756_c0), EC 1.17.1.2
   NADH + H+ + 1-Hydroxy-2-methyl-2-butenyl 4-diphosphate -> H2O + NAD + Isopentenyldiphosphate  (cytosol)
   Genes: BMF35_RS01150

9. CTP: 2-C-Methyl-D-erythritol 4-phosphate cytidylyltransferase (rxn03907_c0), EC 2.7.7.60
   CTP + 2-C-methyl-D-erythritol4-phosphate <-> PPi + 4--cytidine5-diphospho-2-C-methyl-D-erythritol  (cytosol)
   Genes: BMF35_RS09385

10. ATP:4-(Cytidine 5'-diphospho)-2-C-methyl-D-erythritol 2-phosphotransferase (rxn03908_c0), EC 2.7.1.148
   ATP + 4--cytidine5-diphospho-2-C-methyl-D-erythritol <-> ADP + H+ + 2-phospho-4--cytidine5-diphospho-2-C-methyl-D-erythritol  (cytosol)
   Genes: BMF35_RS10325

11. 2-Phospho-4-(cytidine 5'-diphospho)-2-C-methyl-D-erythritol CMP-lyase (cyclizing) (rxn03910_c0), EC 4.6.1.12
   2-phospho-4--cytidine5-diphospho-2-C-methyl-D-erythritol <-> CMP + 2-C-methyl-D-erythritol2-4-cyclodiphosphate  (cytosol)
   Genes: BMF35_RS09385

12. isopentenyl-diphosphate:NAD(P)+ oxidoreductase (rxn04113_c0), EC 1.17.1.2
   NADPH + H+ + 1-Hydroxy-2-methyl-2-butenyl 4-diphosphate -> H2O + NADP + Isopentenyldiphosphate  (cytosol)
   Genes: BMF35_RS01150

Genes: BMF35_RS01150, BMF35_RS10950, BMF35_RS09385, BMF35_RS10325, BMF35_RS09100, BMF35_RS10960